KBase model GCF_000007145.1: Oxidative Phosphorylation
Organism: Xanthomonas campestris pv. campestris str. ATCC 33913
12 reactions and 24 genes.
The model file names no subsystems; reactions are grouped by the subsystem or pathway that their identifiers have in BiGG, VMH, KEGG or MetaCyc, so a group may be only a fragment of its pathway.

1. hydrogenase (ubiquinone-8: 2 protons), EC 1.18.99.1
   2 H+ [cytosol] + H2 [cytosol] + Ubiquinone-8 [cytosol] => 2 H+ [extracellular space] + Ubiquinol-8 [cytosol]
   Genes: XCC2813 and XCC2232 and XCC3691 and XCC2662

2. succinate dehyrdogenase
   FADH2 + Ubiquinone-8 => FAD + H+ + Ubiquinol-8  (cytosol)
   Genes: (XCC2130 and XCC2129) or XCC2132 or XCC2131

3. quinone reductase, EC 1.6.5.2, 1.6.5.3
   NADH + H+ + 2-Demethylmenaquinone 8 => NAD + 2-Demethylmenaquinol 8  (cytosol)
   Genes: XCC3769

4. NADH dehydrogenase (demethylmenaquinone-8 & 2.8 protons), EC 1.6.5.3
   NADH [cytosol] + 3.8 H+ [cytosol] + 2-Demethylmenaquinone 8 [cytosol] <=> NAD [cytosol] + 2.8 H+ [extracellular space] + 2-Demethylmenaquinol 8 [cytosol]
   Genes: XCC0242

5. lactate oxidation, EC 1.1.2.3
   L-Lactate + Ubiquinone-8 => Pyruvate + Ubiquinol-8  (cytosol)
   Genes: XCC0106

6. Nitrate reductase (Ubiquinol-8), EC 1.7.99.4
   2 H+ [cytosol] + Nitrate [cytosol] + Ubiquinol-8 [cytosol] => H2O [cytosol] + 2 H+ [extracellular space] + Nitrite [cytosol] + Ubiquinone-8 [cytosol]
   Genes: XCC2009

7. Nitrate reductase (Menaquinol-8)
   2 H+ [cytosol] + Nitrate [cytosol] + Menaquinol 8 [cytosol] <=> H2O [cytosol] + 2 H+ [extracellular space] + Nitrite [cytosol] + Menaquinone 8 [cytosol]
   Genes: XCC2007 or XCC2009

8. NADH dehydrogenase (menaquinone-8 & 0 protons), EC 1.6.5.3
   NADH + H+ + Menaquinone 8 => NAD + Menaquinol 8  (cytosol)
   Genes: XCC3769

9. cytochrome oxidase bd (menaquinol-8: 2 protons)
   0.5 O2 [cytosol] + 2 H+ [cytosol] + Menaquinol 8 [cytosol] => H2O [cytosol] + 2 H+ [extracellular space] + Menaquinone 8 [cytosol]
   Genes: XCC2323 or XCC1159 or (XCC2813 and XCC2232 and XCC3691 and XCC2662) or XCC2324 or XCC1161 or (XCC2233 and XCC2812 and XCC2661 and XCC3692) or XCC2132 or XCC1162 or XCC1160

10. NADH dehydrogenase (menaquinone-8 & 2 protons), EC 1.6.5.3
   NADH [cytosol] + 3 H+ [cytosol] + Menaquinone 8 [cytosol] => NAD [cytosol] + 2 H+ [extracellular space] + Menaquinol 8 [cytosol]
   Genes: XCC0242

11. glycerol-3-phosphate dehydrogenase (menaquinone-8), EC 1.1.99.5
   Glycerol-3-phosphate + Menaquinone 8 => Glycerone-phosphate + Menaquinol 8  (cytosol)
   Genes: XCC0360

12. L-Lactate dehydrogenase (menaquinone), EC 1.1.2.3
   L-Lactate + Menaquinone 8 => Pyruvate + Menaquinol 8  (cytosol)
   Genes: XCC0106